Lipopolysaccharide Biosynthesis / Recycling in an organism or community that the file does not name
Subsystem of iNaus (maureencarey/paradigm), a genome-scale metabolic model of an organism or community that the file does not name. It holds 9 reactions.
The model file names no subsystems; reactions are grouped by the subsystem or pathway that their identifiers have in BiGG, VMH, KEGG or MetaCyc, so a group may be only a fragment of its pathway.

- Undecaprenyl phosphate + Uridine 5''-diphospho-{beta}-4-deoxy-4-formamido-L-arabinose => Undecaprenyl phosphate-4-amino-4-formyl-L-arabinose + UDP in the cytoplasm. Undecaprenyl phosphate-L-Ara4FN transferase, no gene assigned. MetaNetX MNXR105133.
- ATP [cytoplasm] + H2O [cytoplasm] + Heptosyl-glucosyl-heptosyl-heptosyl-kdo2-lipidA [cytoplasm] => ADP [cytoplasm] + H+ [cytoplasm] + Heptosyl-glucosyl-heptosyl-heptosyl-kdo2-lipidA [extracellular] + Phosphate [cytoplasm]. Geobacter metallireucens modelified lipid A transport via ABC system (periplasm), no gene assigned. MetaNetX MNXR100373.
- ATP [cytoplasm] + H2O [cytoplasm] + Heptosyl-glucosyl-heptosyl-heptosyl-kdo2-lipidA (glucosediamine) [cytoplasm] => ADP [cytoplasm] + H+ [cytoplasm] + Heptosyl-glucosyl-heptosyl-heptosyl-kdo2-lipidA (glucosediamine) [extracellular] + Phosphate [cytoplasm]. Geobacter metallireucens modelified lipid A transport via ABC system (periplasm), no gene assigned. MetaNetX MNXR100375.
- ATP [cytoplasm] + H2O [cytoplasm] + Cold adapted KDO(2)-lipid (A) [cytoplasm] => ADP [cytoplasm] + H+ [cytoplasm] + Cold adapted KDO(2)-lipid (A) [extracellular] + Phosphate [cytoplasm]. Lipid (cold) A transport via ABC system (periplasm), no gene assigned. MetaNetX MNXR101077.
- ATP [cytoplasm] + H2O [cytoplasm] + KDO(2)-lipid (A) [cytoplasm] => ADP [cytoplasm] + H+ [cytoplasm] + KDO(2)-lipid (A) [extracellular] + Phosphate [cytoplasm]. Lipid A transport via ABC system (periplasm), no gene assigned. Rhea 35252, 35253; MetaNetX MNXR101082.
- ATP [cytoplasm] + Core oligosaccharide lipid A [cytoplasm] + H2O [cytoplasm] => ADP [cytoplasm] + Core oligosaccharide lipid A [extracellular] + H+ [cytoplasm] + Phosphate [cytoplasm]. Core oligosaccharide lipid A transport via ABC system (periplasm), no gene assigned. MetaNetX MNXR96844.
- (R)-3-Hydroxytetradecanoyl-[acyl-carrier protein] + UDP-N-acetyl-D-glucosamine => Acyl carrier protein + UDP-3-O-(3-hydroxytetradecanoyl)-N-acetylglucosamine in the cytoplasm. UDP-N-acetylglucosamine acyltransferase (EC 2.3.1.129), no gene assigned. KEGG R04567; MetaNetX MNXR105028.
- H2O + UDP-3-O-(3-hydroxytetradecanoyl)-N-acetylglucosamine => Acetate + UDP-3-O-(3-hydroxytetradecanoyl)-D-glucosamine in the cytoplasm. UDP-3-O-acetylglucosamine deacetylase (EC 3.5.1.108), no gene assigned. Rhea 25211, 25209; KEGG R04587; MetaNetX MNXR105110.
- (R)-3-Hydroxytetradecanoyl-[acyl-carrier protein] + UDP-3-O-(3-hydroxytetradecanoyl)-D-glucosamine => Acyl carrier protein + H+ + UDP-2,3-bis(3-hydroxytetradecanoyl)glucosamine in the cytoplasm. UDP-3-O-(3-hydroxymyristoyl)glucosamine acyltransferase (EC 2.3.1.191), no gene assigned. KEGG R04550; MetaNetX MNXR105007.